# Fatty acid metabolism - Serratia plymuthica AS9
KEGG pathway srr01212
Organism: Serratia plymuthica AS9 (Prokaryotes > Bacteria > Enterobacteria > Serratia)
The steps and any description are KEGG's general ones. This genome's genes are matched to them by orthology.
Class: Pathway map

Fatty acid biosynthesis, elongation (module M00083, complete in this genome)
(1) Acetyl-[acyl-carrier protein] + Malonyl-[acyl-carrier protein] => Acetoacetyl-[acp]. Acetyl-[acyl-carrier protein] + Malonyl-[acyl-carrier protein] <=> Acetoacetyl-[acp] + CO2 + Acyl-carrier protein (R04355, EC 2.3.1.179, 2.3.1.41). Catalysed by 3-oxoacyl-[acyl-carrier-protein] synthase I: SerAS9_0824, SerAS9_3559; 3-oxoacyl-[acyl-carrier-protein] synthase II: SerAS9_0827, SerAS9_1721, SerAS9_1853, SerAS9_4046.
(2) Acetoacetyl-[acp] => (3R)-3-Hydroxybutanoyl-[acyl-carrier protein]. (3R)-3-Hydroxybutanoyl-[acyl-carrier protein] + NADP+ <=> Acetoacetyl-[acp] + NADPH + H+ (R04533, EC 1.1.1.100). Catalysed by 3-oxoacyl-[acyl-carrier protein] reductase: SerAS9_0087, SerAS9_0559, SerAS9_0826, SerAS9_1851, SerAS9_3921, SerAS9_4279, SerAS9_4541.
(3) (3R)-3-Hydroxybutanoyl-[acyl-carrier protein] => But-2-enoyl-[acyl-carrier protein]. (3R)-3-Hydroxybutanoyl-[acyl-carrier protein] <=> But-2-enoyl-[acyl-carrier protein] + H2O (R04428, EC 4.2.1.59). Catalysed by 3-hydroxyacyl-[acyl-carrier protein] dehydratase / trans-2-decenoyl-[acyl-carrier protein] isomerase: SerAS9_1723; 3-hydroxyacyl-[acyl-carrier-protein] dehydratase: SerAS9_2362, SerAS9_3968.
(4) But-2-enoyl-[acyl-carrier protein] => Butyryl-[acp]. Butyryl-[acp] + NAD+ <=> But-2-enoyl-[acyl-carrier protein] + NADH + H+ (R04429, EC 1.3.1.9). Catalysed by enoyl-[acyl-carrier protein] reductase / trans-2-enoyl-CoA reductase (NAD+): SerAS9_1905.
(5) Butyryl-[acp] + Malonyl-[acyl-carrier protein] => 3-Oxohexanoyl-[acp]. Butyryl-[acp] + Malonyl-[acyl-carrier protein] <=> 3-Oxohexanoyl-[acp] + CO2 + Acyl-carrier protein (R04952, EC 2.3.1.179, 2.3.1.41). Catalysed by 3-oxoacyl-[acyl-carrier-protein] synthase I: SerAS9_0824, SerAS9_3559; 3-oxoacyl-[acyl-carrier-protein] synthase II: SerAS9_0827, SerAS9_1721, SerAS9_1853, SerAS9_4046.
(6) 3-Oxohexanoyl-[acp] => (3R)-3-Hydroxyhexanoyl-[acyl-carrier protein]. (3R)-3-Hydroxyhexanoyl-[acyl-carrier protein] + NADP+ <=> 3-Oxohexanoyl-[acp] + NADPH + H+ (R04953, EC 1.1.1.100). Catalysed by 3-oxoacyl-[acyl-carrier protein] reductase: SerAS9_0087, SerAS9_0559, SerAS9_0826, SerAS9_1851, SerAS9_3921, SerAS9_4279, SerAS9_4541.
(7) (3R)-3-Hydroxyhexanoyl-[acyl-carrier protein] => trans-Hex-2-enoyl-[acp]. (3R)-3-Hydroxyhexanoyl-[acyl-carrier protein] <=> trans-Hex-2-enoyl-[acp] + H2O (R04954, EC 4.2.1.59). Catalysed by 3-hydroxyacyl-[acyl-carrier protein] dehydratase / trans-2-decenoyl-[acyl-carrier protein] isomerase: SerAS9_1723; 3-hydroxyacyl-[acyl-carrier-protein] dehydratase: SerAS9_2362, SerAS9_3968.
(8) trans-Hex-2-enoyl-[acp] => Hexanoyl-[acp]. Hexanoyl-[acp] + NAD+ <=> trans-Hex-2-enoyl-[acp] + NADH + H+ (R04955, EC 1.3.1.9). Catalysed by enoyl-[acyl-carrier protein] reductase / trans-2-enoyl-CoA reductase (NAD+): SerAS9_1905.
(9) Hexanoyl-[acp] + Malonyl-[acyl-carrier protein] => 3-Oxooctanoyl-[acp]. Hexanoyl-[acp] + Malonyl-[acyl-carrier protein] <=> 3-Oxooctanoyl-[acp] + CO2 + Acyl-carrier protein (R04957, EC 2.3.1.179, 2.3.1.41). Catalysed by 3-oxoacyl-[acyl-carrier-protein] synthase I: SerAS9_0824, SerAS9_3559; 3-oxoacyl-[acyl-carrier-protein] synthase II: SerAS9_0827, SerAS9_1721, SerAS9_1853, SerAS9_4046.
(10) 3-Oxooctanoyl-[acp] => (3R)-3-Hydroxyoctanoyl-[acyl-carrier protein]. (3R)-3-Hydroxyoctanoyl-[acyl-carrier protein] + NADP+ <=> 3-Oxooctanoyl-[acp] + NADPH + H+ (R04536, EC 1.1.1.100). Catalysed by 3-oxoacyl-[acyl-carrier protein] reductase: SerAS9_0087, SerAS9_0559, SerAS9_0826, SerAS9_1851, SerAS9_3921, SerAS9_4279, SerAS9_4541.
(11) (3R)-3-Hydroxyoctanoyl-[acyl-carrier protein] => trans-Oct-2-enoyl-[acp]. (3R)-3-Hydroxyoctanoyl-[acyl-carrier protein] <=> trans-Oct-2-enoyl-[acp] + H2O (R04537, EC 4.2.1.59). Catalysed by 3-hydroxyacyl-[acyl-carrier protein] dehydratase / trans-2-decenoyl-[acyl-carrier protein] isomerase: SerAS9_1723; 3-hydroxyacyl-[acyl-carrier-protein] dehydratase: SerAS9_2362, SerAS9_3968.
(12) trans-Oct-2-enoyl-[acp] => Octanoyl-[acp]. Octanoyl-[acp] + NAD+ <=> trans-Oct-2-enoyl-[acp] + NADH + H+ (R04958, EC 1.3.1.9). Catalysed by enoyl-[acyl-carrier protein] reductase / trans-2-enoyl-CoA reductase (NAD+): SerAS9_1905.
(13) Octanoyl-[acp] + Malonyl-[acyl-carrier protein] => 3-Oxodecanoyl-[acp]. Octanoyl-[acp] + Malonyl-[acyl-carrier protein] <=> 3-Oxodecanoyl-[acp] + CO2 + Acyl-carrier protein (R04960, EC 2.3.1.179, 2.3.1.41). Catalysed by 3-oxoacyl-[acyl-carrier-protein] synthase I: SerAS9_0824, SerAS9_3559; 3-oxoacyl-[acyl-carrier-protein] synthase II: SerAS9_0827, SerAS9_1721, SerAS9_1853, SerAS9_4046.
(14) 3-Oxodecanoyl-[acp] => (3R)-3-Hydroxydecanoyl-[acyl-carrier protein]. (3R)-3-Hydroxydecanoyl-[acyl-carrier protein] + NADP+ <=> 3-Oxodecanoyl-[acp] + NADPH (R04534, EC 1.1.1.100). Catalysed by 3-oxoacyl-[acyl-carrier protein] reductase: SerAS9_0087, SerAS9_0559, SerAS9_0826, SerAS9_1851, SerAS9_3921, SerAS9_4279, SerAS9_4541.
(15) (3R)-3-Hydroxydecanoyl-[acyl-carrier protein] => trans-Dec-2-enoyl-[acp]. (3R)-3-Hydroxydecanoyl-[acyl-carrier protein] <=> trans-Dec-2-enoyl-[acp] + H2O (R04535, EC 4.2.1.59). Catalysed by 3-hydroxyacyl-[acyl-carrier protein] dehydratase / trans-2-decenoyl-[acyl-carrier protein] isomerase: SerAS9_1723; 3-hydroxyacyl-[acyl-carrier-protein] dehydratase: SerAS9_2362, SerAS9_3968.
(16) trans-Dec-2-enoyl-[acp] => Decanoyl-[acp]. Decanoyl-[acp] + NAD+ <=> trans-Dec-2-enoyl-[acp] + NADH + H+ (R04961, EC 1.3.1.9). Catalysed by enoyl-[acyl-carrier protein] reductase / trans-2-enoyl-CoA reductase (NAD+): SerAS9_1905.
(17) Decanoyl-[acp] + Malonyl-[acyl-carrier protein] => 3-Oxododecanoyl-[acp]. Decanoyl-[acp] + Malonyl-[acyl-carrier protein] <=> 3-Oxododecanoyl-[acp] + CO2 + Acyl-carrier protein (R04963, EC 2.3.1.179, 2.3.1.41). Catalysed by 3-oxoacyl-[acyl-carrier-protein] synthase I: SerAS9_0824, SerAS9_3559; 3-oxoacyl-[acyl-carrier-protein] synthase II: SerAS9_0827, SerAS9_1721, SerAS9_1853, SerAS9_4046.
(18) 3-Oxododecanoyl-[acp] => (3R)-3-Hydroxydodecanoyl-[acyl-carrier protein]. (3R)-3-Hydroxydodecanoyl-[acyl-carrier protein] + NADP+ <=> 3-Oxododecanoyl-[acp] + NADPH + H+ (R04964, EC 1.1.1.100). Catalysed by 3-oxoacyl-[acyl-carrier protein] reductase: SerAS9_0087, SerAS9_0559, SerAS9_0826, SerAS9_1851, SerAS9_3921, SerAS9_4279, SerAS9_4541.
(19) (3R)-3-Hydroxydodecanoyl-[acyl-carrier protein] => trans-Dodec-2-enoyl-[acp]. (3R)-3-Hydroxydodecanoyl-[acyl-carrier protein] <=> trans-Dodec-2-enoyl-[acp] + H2O (R04965, EC 4.2.1.59). Catalysed by 3-hydroxyacyl-[acyl-carrier protein] dehydratase / trans-2-decenoyl-[acyl-carrier protein] isomerase: SerAS9_1723; 3-hydroxyacyl-[acyl-carrier-protein] dehydratase: SerAS9_2362, SerAS9_3968.
(20) trans-Dodec-2-enoyl-[acp] => Dodecanoyl-[acyl-carrier protein]. Dodecanoyl-[acyl-carrier protein] + NAD+ <=> trans-Dodec-2-enoyl-[acp] + NADH + H+ (R04724, EC 1.3.1.9). Catalysed by enoyl-[acyl-carrier protein] reductase / trans-2-enoyl-CoA reductase (NAD+): SerAS9_1905.
(21) Dodecanoyl-[acyl-carrier protein] + Malonyl-[acyl-carrier protein] => 3-Oxotetradecanoyl-[acp]. Dodecanoyl-[acyl-carrier protein] + Malonyl-[acyl-carrier protein] <=> 3-Oxotetradecanoyl-[acp] + CO2 + Acyl-carrier protein (R04726, EC 2.3.1.179, 2.3.1.41). Catalysed by 3-oxoacyl-[acyl-carrier-protein] synthase I: SerAS9_0824, SerAS9_3559; 3-oxoacyl-[acyl-carrier-protein] synthase II: SerAS9_0827, SerAS9_1721, SerAS9_1853, SerAS9_4046.
(22) 3-Oxotetradecanoyl-[acp] => (3R)-3-Hydroxytetradecanoyl-[acyl-carrier protein]. (3R)-3-Hydroxytetradecanoyl-[acyl-carrier protein] + NADP+ <=> 3-Oxotetradecanoyl-[acp] + NADPH + H+ (R04566, EC 1.1.1.100). Catalysed by 3-oxoacyl-[acyl-carrier protein] reductase: SerAS9_0087, SerAS9_0559, SerAS9_0826, SerAS9_1851, SerAS9_3921, SerAS9_4279, SerAS9_4541.
(23) (3R)-3-Hydroxytetradecanoyl-[acyl-carrier protein] => trans-Tetradec-2-enoyl-[acp]. (3R)-3-Hydroxytetradecanoyl-[acyl-carrier protein] <=> trans-Tetradec-2-enoyl-[acp] + H2O (R04568, EC 4.2.1.59). Catalysed by 3-hydroxyacyl-[acyl-carrier protein] dehydratase / trans-2-decenoyl-[acyl-carrier protein] isomerase: SerAS9_1723; 3-hydroxyacyl-[acyl-carrier-protein] dehydratase: SerAS9_2362, SerAS9_3968.
(24) trans-Tetradec-2-enoyl-[acp] => Tetradecanoyl-[acp]. Tetradecanoyl-[acp] + NAD+ <=> trans-Tetradec-2-enoyl-[acp] + NADH + H+ (R04966, EC 1.3.1.9). Catalysed by enoyl-[acyl-carrier protein] reductase / trans-2-enoyl-CoA reductase (NAD+): SerAS9_1905.
(25) Tetradecanoyl-[acp] + Malonyl-[acyl-carrier protein] => 3-Oxohexadecanoyl-[acp]. Tetradecanoyl-[acp] + Malonyl-[acyl-carrier protein] <=> 3-Oxohexadecanoyl-[acp] + CO2 + Acyl-carrier protein (R04968, EC 2.3.1.179, 2.3.1.41). Catalysed by 3-oxoacyl-[acyl-carrier-protein] synthase I: SerAS9_0824, SerAS9_3559; 3-oxoacyl-[acyl-carrier-protein] synthase II: SerAS9_0827, SerAS9_1721, SerAS9_1853, SerAS9_4046.
(26) 3-Oxohexadecanoyl-[acp] => (3R)-3-Hydroxypalmitoyl-[acyl-carrier protein]. (3R)-3-Hydroxypalmitoyl-[acyl-carrier protein] + NADP+ <=> 3-Oxohexadecanoyl-[acp] + NADPH + H+ (R04543, EC 1.1.1.100). Catalysed by 3-oxoacyl-[acyl-carrier protein] reductase: SerAS9_0087, SerAS9_0559, SerAS9_0826, SerAS9_1851, SerAS9_3921, SerAS9_4279, SerAS9_4541.
(27) (3R)-3-Hydroxypalmitoyl-[acyl-carrier protein] => trans-Hexadec-2-enoyl-[acp]. (3R)-3-Hydroxypalmitoyl-[acyl-carrier protein] <=> trans-Hexadec-2-enoyl-[acp] + H2O (R04544, EC 4.2.1.59). Catalysed by 3-hydroxyacyl-[acyl-carrier protein] dehydratase / trans-2-decenoyl-[acyl-carrier protein] isomerase: SerAS9_1723; 3-hydroxyacyl-[acyl-carrier-protein] dehydratase: SerAS9_2362, SerAS9_3968.
(28) trans-Hexadec-2-enoyl-[acp] => Hexadecanoyl-[acp]. Hexadecanoyl-[acp] + NAD+ <=> trans-Hexadec-2-enoyl-[acp] + NADH + H+ (R04969, EC 1.3.1.9). Catalysed by enoyl-[acyl-carrier protein] reductase / trans-2-enoyl-CoA reductase (NAD+): SerAS9_1905.

beta-Oxidation (module M00087, complete in this genome)
(1) Palmitoyl-CoA => trans-Hexadec-2-enoyl-CoA. Palmitoyl-CoA + FAD <=> trans-Hexadec-2-enoyl-CoA + FADH2 (R01279, EC 1.3.99.-). Catalysed by acyl-CoA dehydrogenase: SerAS9_0874.
(2) trans-Hexadec-2-enoyl-CoA <=> (S)-3-Hydroxyhexadecanoyl-CoA. (S)-3-Hydroxyhexadecanoyl-CoA <=> trans-Hexadec-2-enoyl-CoA + H2O (R04738, EC 4.2.1.17). Catalysed by enoyl-CoA hydratase: SerAS9_3148; 3-hydroxyacyl-CoA dehydrogenase / enoyl-CoA hydratase / 3-hydroxybutyryl-CoA epimerase: SerAS9_3569; 3-hydroxyacyl-CoA dehydrogenase / enoyl-CoA hydratase / 3-hydroxybutyryl-CoA epimerase / enoyl-CoA isomerase: SerAS9_0217.
(3) (S)-3-Hydroxyhexadecanoyl-CoA <=> 3-Oxopalmitoyl-CoA. (S)-3-Hydroxyhexadecanoyl-CoA + NAD+ <=> 3-Oxopalmitoyl-CoA + NADH + H+ (R04737, EC 1.1.1.35). Catalysed by 3-hydroxyacyl-CoA dehydrogenase / enoyl-CoA hydratase / 3-hydroxybutyryl-CoA epimerase: SerAS9_3569; 3-hydroxyacyl-CoA dehydrogenase / enoyl-CoA hydratase / 3-hydroxybutyryl-CoA epimerase / enoyl-CoA isomerase: SerAS9_0217.
(4) 3-Oxopalmitoyl-CoA <=> Tetradecanoyl-CoA + Acetyl-CoA. Tetradecanoyl-CoA + Acetyl-CoA <=> CoA + 3-Oxopalmitoyl-CoA (R03991, EC 2.3.1.16). Catalysed by acetyl-CoA acyltransferase: SerAS9_0216, SerAS9_3570.
(5) Tetradecanoyl-CoA => trans-Tetradec-2-enoyl-CoA. Tetradecanoyl-CoA + FAD <=> trans-Tetradec-2-enoyl-CoA + FADH2 (R03990, EC 1.3.99.-). Catalysed by acyl-CoA dehydrogenase: SerAS9_0874.
(6) trans-Tetradec-2-enoyl-CoA <=> (S)-3-Hydroxytetradecanoyl-CoA. (S)-3-Hydroxytetradecanoyl-CoA <=> trans-Tetradec-2-enoyl-CoA + H2O (R04740, EC 4.2.1.17). Catalysed by enoyl-CoA hydratase: SerAS9_3148; 3-hydroxyacyl-CoA dehydrogenase / enoyl-CoA hydratase / 3-hydroxybutyryl-CoA epimerase: SerAS9_3569; 3-hydroxyacyl-CoA dehydrogenase / enoyl-CoA hydratase / 3-hydroxybutyryl-CoA epimerase / enoyl-CoA isomerase: SerAS9_0217.
(7) (S)-3-Hydroxytetradecanoyl-CoA <=> 3-Oxotetradecanoyl-CoA. (S)-3-Hydroxytetradecanoyl-CoA + NAD+ <=> 3-Oxotetradecanoyl-CoA + NADH (R04739, EC 1.1.1.35). Catalysed by 3-hydroxyacyl-CoA dehydrogenase / enoyl-CoA hydratase / 3-hydroxybutyryl-CoA epimerase: SerAS9_3569; 3-hydroxyacyl-CoA dehydrogenase / enoyl-CoA hydratase / 3-hydroxybutyryl-CoA epimerase / enoyl-CoA isomerase: SerAS9_0217.
(8) 3-Oxotetradecanoyl-CoA <=> Lauroyl-CoA + Acetyl-CoA. Lauroyl-CoA + Acetyl-CoA <=> CoA + 3-Oxotetradecanoyl-CoA (R03858, EC 2.3.1.16). Catalysed by acetyl-CoA acyltransferase: SerAS9_0216, SerAS9_3570.
(9) Lauroyl-CoA => 2-trans-Dodecenoyl-CoA. Lauroyl-CoA + FAD <=> 2-trans-Dodecenoyl-CoA + FADH2 (R03857, EC 1.3.99.-). Catalysed by acyl-CoA dehydrogenase: SerAS9_0874.
(10) 2-trans-Dodecenoyl-CoA <=> (S)-3-Hydroxydodecanoyl-CoA. (S)-3-Hydroxydodecanoyl-CoA <=> 2-trans-Dodecenoyl-CoA + H2O (R04170, EC 4.2.1.17). Catalysed by enoyl-CoA hydratase: SerAS9_3148; 3-hydroxyacyl-CoA dehydrogenase / enoyl-CoA hydratase / 3-hydroxybutyryl-CoA epimerase: SerAS9_3569; 3-hydroxyacyl-CoA dehydrogenase / enoyl-CoA hydratase / 3-hydroxybutyryl-CoA epimerase / enoyl-CoA isomerase: SerAS9_0217.
(11) (S)-3-Hydroxydodecanoyl-CoA <=> 3-Oxododecanoyl-CoA. (S)-3-Hydroxydodecanoyl-CoA + NAD+ <=> 3-Oxododecanoyl-CoA + NADH + H+ (R04741, EC 1.1.1.35). Catalysed by 3-hydroxyacyl-CoA dehydrogenase / enoyl-CoA hydratase / 3-hydroxybutyryl-CoA epimerase: SerAS9_3569; 3-hydroxyacyl-CoA dehydrogenase / enoyl-CoA hydratase / 3-hydroxybutyryl-CoA epimerase / enoyl-CoA isomerase: SerAS9_0217.
(12) 3-Oxododecanoyl-CoA <=> Decanoyl-CoA + Acetyl-CoA. Decanoyl-CoA + Acetyl-CoA <=> CoA + 3-Oxododecanoyl-CoA (R04742, EC 2.3.1.16). Catalysed by acetyl-CoA acyltransferase: SerAS9_0216, SerAS9_3570.
(13) Decanoyl-CoA => trans-Dec-2-enoyl-CoA. Decanoyl-CoA + FAD <=> trans-Dec-2-enoyl-CoA + FADH2 (R04754, EC 1.3.99.-). Catalysed by acyl-CoA dehydrogenase: SerAS9_0874.
(14) trans-Dec-2-enoyl-CoA <=> (S)-Hydroxydecanoyl-CoA. (S)-Hydroxydecanoyl-CoA <=> trans-Dec-2-enoyl-CoA + H2O (R04744, EC 4.2.1.17). Catalysed by enoyl-CoA hydratase: SerAS9_3148; 3-hydroxyacyl-CoA dehydrogenase / enoyl-CoA hydratase / 3-hydroxybutyryl-CoA epimerase: SerAS9_3569; 3-hydroxyacyl-CoA dehydrogenase / enoyl-CoA hydratase / 3-hydroxybutyryl-CoA epimerase / enoyl-CoA isomerase: SerAS9_0217.
(15) (S)-Hydroxydecanoyl-CoA <=> 3-Oxodecanoyl-CoA. Reaction R04743. No gene is listed for this step.
(16) 3-Oxodecanoyl-CoA <=> Octanoyl-CoA + Acetyl-CoA. Octanoyl-CoA + Acetyl-CoA <=> CoA + 3-Oxodecanoyl-CoA (R03778, EC 2.3.1.16). Catalysed by acetyl-CoA acyltransferase: SerAS9_0216, SerAS9_3570.
(17) Octanoyl-CoA => trans-Oct-2-enoyl-CoA. Octanoyl-CoA + FAD <=> trans-Oct-2-enoyl-CoA + FADH2 (R03777, EC 1.3.99.-). Catalysed by acyl-CoA dehydrogenase: SerAS9_0874.
(18) trans-Oct-2-enoyl-CoA <=> (S)-3-Hydroxyoctanoyl-CoA. (S)-3-Hydroxyoctanoyl-CoA <=> trans-Oct-2-enoyl-CoA + H2O (R04746, EC 4.2.1.17). Catalysed by enoyl-CoA hydratase: SerAS9_3148; 3-hydroxyacyl-CoA dehydrogenase / enoyl-CoA hydratase / 3-hydroxybutyryl-CoA epimerase: SerAS9_3569; 3-hydroxyacyl-CoA dehydrogenase / enoyl-CoA hydratase / 3-hydroxybutyryl-CoA epimerase / enoyl-CoA isomerase: SerAS9_0217.
(19) (S)-3-Hydroxyoctanoyl-CoA <=> 3-Oxooctanoyl-CoA. (S)-3-Hydroxyoctanoyl-CoA + NAD+ <=> 3-Oxooctanoyl-CoA + NADH + H+ (R04745, EC 1.1.1.35). Catalysed by 3-hydroxyacyl-CoA dehydrogenase / enoyl-CoA hydratase / 3-hydroxybutyryl-CoA epimerase: SerAS9_3569; 3-hydroxyacyl-CoA dehydrogenase / enoyl-CoA hydratase / 3-hydroxybutyryl-CoA epimerase / enoyl-CoA isomerase: SerAS9_0217.
(20) 3-Oxooctanoyl-CoA <=> Hexanoyl-CoA + Acetyl-CoA. Hexanoyl-CoA + Acetyl-CoA <=> CoA + 3-Oxooctanoyl-CoA (R04747, EC 2.3.1.16). Catalysed by acetyl-CoA acyltransferase: SerAS9_0216, SerAS9_3570.
(21) Hexanoyl-CoA => trans-Hex-2-enoyl-CoA. Hexanoyl-CoA + FAD <=> trans-Hex-2-enoyl-CoA + FADH2 (R04751, EC 1.3.99.-). Catalysed by acyl-CoA dehydrogenase: SerAS9_0874.
(22) trans-Hex-2-enoyl-CoA <=> (S)-Hydroxyhexanoyl-CoA. (S)-Hydroxyhexanoyl-CoA <=> trans-Hex-2-enoyl-CoA + H2O (R04749, EC 4.2.1.17). Catalysed by enoyl-CoA hydratase: SerAS9_3148; 3-hydroxyacyl-CoA dehydrogenase / enoyl-CoA hydratase / 3-hydroxybutyryl-CoA epimerase: SerAS9_3569; 3-hydroxyacyl-CoA dehydrogenase / enoyl-CoA hydratase / 3-hydroxybutyryl-CoA epimerase / enoyl-CoA isomerase: SerAS9_0217.
(23) (S)-Hydroxyhexanoyl-CoA <=> 3-Oxohexanoyl-CoA. (S)-Hydroxyhexanoyl-CoA + NAD+ <=> 3-Oxohexanoyl-CoA + NADH + H+ (R04748, EC 1.1.1.35). Catalysed by 3-hydroxyacyl-CoA dehydrogenase / enoyl-CoA hydratase / 3-hydroxybutyryl-CoA epimerase: SerAS9_3569; 3-hydroxyacyl-CoA dehydrogenase / enoyl-CoA hydratase / 3-hydroxybutyryl-CoA epimerase / enoyl-CoA isomerase: SerAS9_0217.
(24) 3-Oxohexanoyl-CoA <=> Butanoyl-CoA + Acetyl-CoA. Acetyl-CoA + Butanoyl-CoA <=> CoA + 3-Oxohexanoyl-CoA (R01177, EC 2.3.1.16). Catalysed by acetyl-CoA acyltransferase: SerAS9_0216, SerAS9_3570.
(25) Butanoyl-CoA <=> Crotonoyl-CoA. Butanoyl-CoA + FAD <=> FADH2 + Crotonoyl-CoA (R01175, EC 1.3.99.-). Catalysed by acyl-CoA dehydrogenase: SerAS9_0874.
(26) Crotonoyl-CoA <=> (S)-3-Hydroxybutanoyl-CoA. (S)-3-Hydroxybutanoyl-CoA <=> Crotonoyl-CoA + H2O (R03026, EC 4.2.1.17). Catalysed by enoyl-CoA hydratase: SerAS9_3148; 3-hydroxyacyl-CoA dehydrogenase / enoyl-CoA hydratase / 3-hydroxybutyryl-CoA epimerase: SerAS9_3569; 3-hydroxyacyl-CoA dehydrogenase / enoyl-CoA hydratase / 3-hydroxybutyryl-CoA epimerase / enoyl-CoA isomerase: SerAS9_0217.
(27) (S)-3-Hydroxybutanoyl-CoA <=> Acetoacetyl-CoA. (S)-3-Hydroxybutanoyl-CoA + NAD+ <=> Acetoacetyl-CoA + NADH + H+ (R01975, EC 1.1.1.35). Catalysed by 3-hydroxyacyl-CoA dehydrogenase / enoyl-CoA hydratase / 3-hydroxybutyryl-CoA epimerase: SerAS9_3569; 3-hydroxyacyl-CoA dehydrogenase / enoyl-CoA hydratase / 3-hydroxybutyryl-CoA epimerase / enoyl-CoA isomerase: SerAS9_0217.
(28) Acetoacetyl-CoA <=> Acetyl-CoA. 2 Acetyl-CoA <=> CoA + Acetoacetyl-CoA (R00238, EC 2.3.1.16). Catalysed by acetyl-CoA acyltransferase: SerAS9_0216, SerAS9_3570.

Fatty acid biosynthesis, initiation (module M00082, complete in this genome)
(1) Acetyl-CoA => Malonyl-CoA. ATP + Acetyl-CoA + HCO3- <=> ADP + Orthophosphate + Malonyl-CoA (R00742, EC 6.4.1.2). Catalysed by acetyl-CoA carboxylase, biotin carboxylase subunit: SerAS9_4522; acetyl-CoA carboxylase carboxyl transferase subunit alpha: SerAS9_3963; acetyl-CoA carboxylase carboxyl transferase subunit beta: SerAS9_3530; acetyl-CoA carboxylase biotin carboxyl carrier protein: SerAS9_4521.
(2) Malonyl-CoA => Malonyl-[acyl-carrier protein]. Malonyl-CoA + Acyl-carrier protein <=> CoA + Malonyl-[acyl-carrier protein] (R01626, EC 2.3.1.39). Catalysed by [acyl-carrier-protein] S-malonyltransferase: SerAS9_1850.
(3) From the substrate of step 1: Acetyl-CoA => Acetyl-[acyl-carrier protein]. Reaction R01624. No gene is listed for this step.
(4) Acetyl-[acyl-carrier protein] + Malonyl-[acyl-carrier protein] => Acetoacetyl-[acp]. Reaction R04355 (SerAS9_0824, SerAS9_3559, SerAS9_0827, SerAS9_1721, SerAS9_1853, SerAS9_4046), as in step 1 of module M00083.
  Alternative to steps 3-4: Acetyl-CoA + Malonyl-[acyl-carrier protein] => Acetoacetyl-[acp]. Acetyl-CoA + Malonyl-[acyl-carrier protein] <=> Acetoacetyl-[acp] + CoA + CO2 (R10707, EC 2.3.1.180). Catalysed by 3-oxoacyl-[acyl-carrier-protein] synthase III: SerAS9_1849, SerAS9_2961; acetoacetyl-[acyl-carrier protein] synthase: SerAS9_1135.

Further reactions
  Hexadecanoic acid => Palmitoyl-CoA. ATP + Hexadecanoic acid + CoA <=> AMP + Palmitoyl-CoA + Diphosphate (R01280, EC 6.2.1.3). Catalysed by long-chain-fatty-acid---CoA ligase: SerAS9_0681, SerAS9_2852.
  Hexadecanoyl-[acp] => 3-Oxostearoyl-[acp]. Hexadecanoyl-[acp] + Malonyl-[acyl-carrier protein] <=> 3-Oxostearoyl-[acp] + Acyl-carrier protein + CO2 (R07762, EC 2.3.1.179, 2.3.1.41). Catalysed by 3-oxoacyl-[acyl-carrier-protein] synthase I: SerAS9_0824, SerAS9_3559; 3-oxoacyl-[acyl-carrier-protein] synthase II: SerAS9_0827, SerAS9_1721, SerAS9_1853, SerAS9_4046.
  3-Oxostearoyl-[acp] => (3R)-3-Hydroxyoctadecanoyl-[acyl-carrier protein]. 3-Oxostearoyl-[acp] + NADPH + H+ <=> (3R)-3-Hydroxyoctadecanoyl-[acyl-carrier protein] + NADP+ (R07763, EC 1.1.1.100). Catalysed by 3-oxoacyl-[acyl-carrier protein] reductase: SerAS9_0087, SerAS9_0559, SerAS9_0826, SerAS9_1851, SerAS9_3921, SerAS9_4279, SerAS9_4541.
  (3R)-3-Hydroxyoctadecanoyl-[acyl-carrier protein] => (2E)-Octadecenoyl-[acp]. (3R)-3-Hydroxyoctadecanoyl-[acyl-carrier protein] <=> (2E)-Octadecenoyl-[acp] + H2O (R07764, EC 2.3.1.-, 4.2.1.-). Catalysed by 3-hydroxyacyl-[acyl-carrier-protein] dehydratase: SerAS9_2362, SerAS9_3968.

Modules complete in this genome
  beta-Oxidation, acyl-CoA synthesis (M00086)
  Fatty acid biosynthesis, initiation (M00082)
  Fatty acid biosynthesis, elongation (M00083)
  beta-Oxidation (M00087)
